AAA044N04 (celawson87/reverseEcology): Fatty acid elongation
Organism: an organism or community that the file does not name
12 reactions and 3 genes.
The model file names no subsystems; reactions are grouped by the subsystem or pathway that their identifiers have in BiGG, VMH, KEGG or MetaCyc, so a group may be only a fragment of its pathway.

1. (S)-3-Hydroxytetradecanoyl-CoA hydro-lyase, EC 4.2.1.17, 4.2.1.74
   (S)-3-Hydroxytetradecanoyl-CoA <-> H2O + (2E)-Tetradecenoyl-CoA  (cytosol)
   Genes: AAA044N04_CDS_390 or AAA044N04_CDS_1373

2. Lauroyl-CoA:acetyl-CoA C-acyltransferase, EC 2.3.1.16
   Acetyl-CoA + Lauroyl-CoA <-> CoA + 3-Oxotetradecanoyl-CoA  (cytosol)
   Genes: AAA044N04_CDS_1652

3. (S)-Hydroxydecanoyl-CoA hydro-lyase, EC 4.2.1.17, 4.2.1.74
   (S)-Hydroxydecanoyl-CoA <-> H2O + (2E)-Decenoyl-CoA  (cytosol)
   Genes: AAA044N04_CDS_390 or AAA044N04_CDS_1373

4. (S)-3-Hydroxydodecanoyl-CoA hydro-lyase, EC 4.2.1.17, 4.2.1.74
   (S)-3-Hydroxydodecanoyl-CoA <-> H2O + (2E)-Dodecenoyl-CoA  (cytosol)
   Genes: AAA044N04_CDS_390 or AAA044N04_CDS_1373

5. Hexanoyl-CoA:acetyl-CoA C-acyltransferase, EC 2.3.1.16
   Acetyl-CoA + Hexanoyl-CoA <-> CoA + 3-Oxooctanoyl-CoA  (cytosol)
   Genes: AAA044N04_CDS_1652

6. (S)-Hydroxyhexanoyl-CoA hydro-lyase, EC 4.2.1.-, 4.2.1.17, 4.2.1.74
   (S)-Hydroxyhexanoyl-CoA <-> H2O + (2E)-Hexenoyl-CoA  (cytosol)
   Genes: AAA044N04_CDS_390 or AAA044N04_CDS_1373

7. myristoyl-CoA:acetylCoA C-myristoyltransferase, EC 2.3.1.155, 2.3.1.16
   Acetyl-CoA + Myristoyl-CoA <-> CoA + 3-Oxopalmitoyl-CoA  (cytosol)
   Genes: AAA044N04_CDS_1652

8. Acetyl-CoA:acetyl-CoA C-acetyltransferase, EC 2.3.1.16, 2.3.1.9
   Acetyl-CoA + Butyryl-CoA <-> CoA + 3-Oxohexanoyl-CoA  (cytosol)
   Genes: AAA044N04_CDS_1652

9. (S)-3-Hydroxyhexadecanoyl-CoA hydro-lyase, EC 4.2.1.17, 4.2.1.74
   (S)-3-Hydroxyhexadecanoyl-CoA <-> H2O + (2E)-Hexadecenoyl-CoA  (cytosol)
   Genes: AAA044N04_CDS_390 or AAA044N04_CDS_1373

10. Decanoyl-CoA:acetyl-CoA C-acyltransferase, EC 2.3.1.16
   Acetyl-CoA + Decanoyl-CoA <-> CoA + 3-Oxododecanoyl-CoA  (cytosol)
   Genes: AAA044N04_CDS_1652

11. (S)-Hydroxyoctanoyl-CoA hydro-lyase, EC 4.2.1.17, 4.2.1.74
   (S)-Hydroxyoctanoyl-CoA <-> H2O + (2E)-Octenoyl-CoA  (cytosol)
   Genes: AAA044N04_CDS_390 or AAA044N04_CDS_1373

12. Octanoyl-CoA:acetyl-CoA C-acyltransferase, EC 2.3.1.16
   Acetyl-CoA + Octanoyl-CoA <-> CoA + 3-Oxodecanoyl-CoA  (cytosol)
   Genes: AAA044N04_CDS_1652